Fructose and mannose metabolism in Streptococcus agalactiae CCUG 24810
Subsystem of AGORA2 Streptococcus agalactiae CCUG 24810, a genome-scale metabolic model of Streptococcus agalactiae CCUG 24810, version 2.01. It holds 16 reactions and 25 genes.

- ATP + Erythritol <-> ADP + D-Erythritol 4-phosphate in the cytosol. ATP:erythritol 4-phosphotransferase, encoded by glpK [WP_000093527.1] or SAG0052_RS115810.
- beta-D-fructofuranose 2,6-bisphosphate(4-) + H2O -> D-Fructose 6-phosphate + phosphate in the cytosol. Fructose-2, 6-Bisphosphate 2-Phosphatase (EC 3.1.3.46), encoded by SAG0052_RS116970.
- ADP + D-Fructose 6-phosphate <-> AMP + D-Fructose 1,6-bisphosphate + H+ in the cytosol. ADP:D-fructose-6-phosphate 1-phosphotransferase, encoded by SAG0052_RS114085 or WP_000065863.1.
- D-Fructose 6-phosphate + ITP(3-) <-> D-Fructose 1,6-bisphosphate + H+ + IDP(3-) in the cytosol. ITP:D-fructose-6-phosphate 1-phosphotransferase, encoded by SAG0052_RS118030.
- D-Fructose 6-phosphate + phosphate -> Acetyl phosphate + D-Erythrose 4-phosphate + H2O in the cytosol. D-Fructose-6-phosphate D-erythrose-4-phosphate-lyase (EC 4.1.2.22), encoded by SAG0052_RS117895.
- D-Mannose 6-phosphate <-> D-Fructose 6-phosphate in the cytosol. Mannose-6-Phosphate Isomerase (EC 5.3.1.8), encoded by SAG0052_RS111600 or SAG0052_RS120355 or WP_001294263.1.
- D-Fructose 6-phosphate + UTP -> D-Fructose 1,6-bisphosphate + H+ + UDP in the cytosol. UTP:D-Fructose-6-Phosphate 1-Phosphotransferase, encoded by SAG0052_RS118030.
- ATP + L-fucose -> ADP + L-Fucose 1-phosphate + H+ in the cytosol. Fucokinase (EC 2.7.1.52), encoded by WP_000640752.1 or SAG0052_RS116900.
- L-Rhamnulose 1-phosphate <-> Dihydroxyacetone phosphate + (S)-lactaldehyde in the cytosol. Rhamnulose-1-phosphate aldolase (EC 4.1.2.19), encoded by SAG0052_RS117895.
- D-Fructose 1-phosphate <-> Dihydroxyacetone phosphate + D-Glyceraldehyde in the cytosol. D-Fructose 1-Phosphate D-Glyceraldehyde-3-Phosphate-Lyase (EC 4.1.2.13), encoded by SAG0052_RS117730.
- ATP + D-Glyceraldehyde -> ADP + Glyceraldehyde 3-phosphate + H+ in the cytosol. Triokinase (EC 2.7.1.28), encoded by WP_000869908.1 or SAG0052_RS118540 or SAG0052_RS113200 or SAG0052_RS0111410 or SAG0052_RS119425.
- H2O + NAD+ + Salicylaldehyde <-> 2 H+ + NADH + Salicylic acid, o-Hydroxybenzoic acid in the cytosol. salicylaldehyde:NAD+ oxidoreductase, encoded by SAG0052_RS119520 or WP_000542446.1.
- D-glucose <-> D-Fructose in the cytosol. xylose isomerase (EC 5.3.1.5), encoded by QOR44_RS02235 [WP_000148892.1] or SAG0052_RS121780.
- ATP + D-Fructose -> ADP + D-Fructose 6-phosphate + H+ in the cytosol. Hexokinase (D-Fructose:ATP) (EC 2.7.1.1, 2.7.1.4), encoded by SAG0052_RS111605 or WP_000164273.1.
- ATP + D-Fructose -> ADP + D-Fructose 1-phosphate + H+ in the cytosol. Ketohexokinase (EC 2.7.1.3), encoded by SAG0052_RS113825.
- D-Tagatose 6-phosphate + UTP <-> H+ + D-Tagatose 1,6-biphosphate + UDP in the cytosol. UTP:D-Tagatose 6-phosphate 1-phosphotransferase, encoded by SAG0052_RS118030.